iCHO3K_cho_generic_unblocked (LewisLabUCSD/iCHO3K): Transport, extracellular (part 6 of 12)
Organism: an organism or community that the file does not name
1784 reactions and 316 genes.
The model file names no subsystems; reactions are grouped by the subsystem or pathway that their identifiers have in BiGG, VMH, KEGG or MetaCyc, so a group may be only a fragment of its pathway.

751. transport of L-Cysteine into the cell coupled with co-transport with Sodium and counter transport with proton by SNAT5 transporter. (CYSSNAT5tc)
   l-cysteine [extracellular space] + H+ [cytosol] + sodium [extracellular space] <-> l-cysteine [cytosol] + H+ [extracellular space] + sodium [cytosol]
   Genes: 100767098

752. Na+/Ca2+-K+ exchange (NCKt)
   calcium [extracellular space] + potassium [extracellular space] + 4 sodium [cytosol] <-> calcium [cytosol] + potassium [cytosol] + 4 sodium [extracellular space]
   Genes: 100773154 or 100758236 or 100764911 or 100752949 or 100762640

753. Ca ATPase (CAATPS)
   atp c10h12n5o13p3 [cytosol] + 2 calcium [cytosol] + h2o [cytosol] -> adp c10h12n5o10p2 [cytosol] + 2 calcium [extracellular space] + H+ [extracellular space] + phosphate [cytosol]
   Genes: 100759670 or 100764868 or 100764066 or 100753233

754. calcium / sodium antiporter (1:3), reversible (CAt7r)
   calcium [cytosol] + 3 sodium [extracellular space] <-> calcium [extracellular space] + 3 sodium [cytosol]
   Genes: 100765404 or 100760799 or 100765653

755. Na+/Ca2+-NH4+ exchange (NCNt)
   calcium [extracellular space] + 4 sodium [cytosol] + ammonium [extracellular space] <-> calcium [cytosol] + 4 sodium [extracellular space] + ammonium [cytosol]
   Genes: 100773154 or 100758236 or 100764911 or 100752949 or 100762640

756. Seratonin reversible transport in via sodium symport/potassium antiport (1:2) (SRTNt6_2_r)
   2 potassium [cytosol] + 2 sodium [extracellular space] + serotonin [extracellular space] <-> 2 potassium [extracellular space] + 2 sodium [cytosol] + serotonin [cytosol]
   Genes: 100754706

757. Serotonin Transport by Ent4 (SRTNENT4tc)
   H+ [extracellular space] + serotonin [extracellular space] <-> H+ [cytosol] + serotonin [cytosol]
   Genes: 100758998

758. Serotonin uniport (SRTNtu)
   serotonin [extracellular space] <-> serotonin [cytosol]
   Genes: 100763203 or 100761164

759. Resistance-Nodulation-Cell Division (RND) TCDB:2.A.60.1.14 (r2310)
   bicarbonate [cytosol] + serotonin [extracellular space] + reduced glutathione [cytosol] <-> bicarbonate [extracellular space] + serotonin [cytosol] + reduced glutathione [extracellular space]
   Genes: 100771780

760. Resistance-Nodulation-Cell Division (RND) TCDB:2.A.60.1.14 (r2140)
   bicarbonate [cytosol] + glycocholate [extracellular space] + reduced glutathione [cytosol] <-> bicarbonate [extracellular space] + glycocholate [cytosol] + reduced glutathione [extracellular space]
   Genes: 100771780

761. glycocholate transport via bicarbonate countertransport (GCHOLAt)
   glycocholate [extracellular space] + bicarbonate [cytosol] <-> glycocholate [cytosol] + bicarbonate [extracellular space]
   Genes: 100771487 or 100774298 or 100771780

762. ABC bile acid transporter (GCHOLAt3)
   atp c10h12n5o13p3 [cytosol] + glycocholate [cytosol] + h2o [cytosol] -> adp c10h12n5o10p2 [cytosol] + glycocholate [extracellular space] + H+ [cytosol] + phosphate [cytosol]
   Genes: 100767558 or 100762480

763. glycocholate transport via sodium cotransport (GCHOLAt2)
   glycocholate [extracellular space] + 2 sodium [extracellular space] -> glycocholate [cytosol] + 2 sodium [cytosol]
   Genes: 100756998 or 100689396

764. bile acid intracellular transport (GCHOLAte)
   glycocholate [extracellular space] <-> glycocholate [cytosol]
   Genes: 100753765 and 100751085

765. Na(+)/bile acid cotransporter Active transport (r0992)
   glycocholate [extracellular space] + lepidimoide [extracellular space] <-> glycocholate [cytosol] + lepidimoide [cytosol]
   Genes: 100756998

766. Active transport (r1027)
   chenodeoxyglycocholate [extracellular space] + lepidimoide [extracellular space] <-> chenodeoxyglycocholate [cytosol] + lepidimoide [cytosol]

767. bile acid intracellular transport (DGCHOLte)
   chenodeoxyglycocholate [extracellular space] <-> chenodeoxyglycocholate [cytosol]

768. ATP-binding Cassette (ABC) TCDB:3.A.1.201.2 (r1026)
   h2o [cytosol] + atp c10h12n5o13p3 [cytosol] + chenodeoxyglycocholate [cytosol] -> H+ [cytosol] + adp c10h12n5o10p2 [cytosol] + phosphate [cytosol] + chenodeoxyglycocholate [extracellular space]
   Genes: 100762480

769. Glycoside-Pentoside-Hexuronide (GPH):Cation Symporter TCDB:2.A.28.1.1 (r1498)
   2 sodium [extracellular space] + chenodeoxyglycocholate [extracellular space] -> 2 sodium [cytosol] + chenodeoxyglycocholate [cytosol]
   Genes: 100756998

770. Resistance-Nodulation-Cell Division (RND) TCDB:2.A.60.1.14 (r2154)
   bicarbonate [cytosol] + glycocholate [extracellular space] + glutathionyl-leuc4 [cytosol] <-> bicarbonate [extracellular space] + glycocholate [cytosol] + glutathionyl-leuc4 [extracellular space]
   Genes: 100771780

771. Resistance-Nodulation-Cell Division (RND) TCDB:2.A.60.1.14 (r2151)
   bicarbonate [cytosol] + cholate c [extracellular space] + glutathionyl-leuc4 [cytosol] <-> bicarbonate [extracellular space] + cholate c [cytosol] + glutathionyl-leuc4 [extracellular space]
   Genes: 100771780

772. Resistance-Nodulation-Cell Division (RND) TCDB:2.A.60.1.14 (r2157)
   chenodeoxycholate [extracellular space] + glutathionyl-leuc4 [cytosol] + bicarbonate [cytosol] <-> chenodeoxycholate [cytosol] + glutathionyl-leuc4 [extracellular space] + bicarbonate [extracellular space]
   Genes: 100771780

773. Formation of Sulfochenodeoxycholate (HC02220c)
   chenodeoxycholate + 3'-phosphoadenosine 5'-phosphosulfate; (2r,3s,4r,5r)-5-(6-amino-9h-purin-9-yl)-4-hydroxy-2-({[(sulfonatooxy)phosphinato]oxy}methyl)oxolan-3-yl phosphate -> sulfochenodeoxycholate + H+ + adenosine 3',5'-bismonophosphate  (cytosol)
   Genes: 100753164

774. Chenodeoxycholic acid 3-sulfate transport via bicarbonate countertransport (HC02220t)
   sulfochenodeoxycholate [extracellular space] + bicarbonate [cytosol] <-> sulfochenodeoxycholate [cytosol] + bicarbonate [extracellular space]
   Genes: 100774298

775. Transport of Bile Acid, Sulfochenodeoxycholate, Active Transport (HC02220te)
   sulfochenodeoxycholate [cytosol] + atp c10h12n5o13p3 [cytosol] + h2o [cytosol] -> sulfochenodeoxycholate [extracellular space] + adp c10h12n5o10p2 [cytosol] + H+ [cytosol] + phosphate [cytosol]
   Genes: 100767558 or 100766754 or 100689220 or 100761503

776. Glycoside-Pentoside-Hexuronide (GPH):Cation Symporter TCDB:2.A.28.1.1 (r1503)
   2 sodium [extracellular space] + sulfochenodeoxycholate [extracellular space] -> 2 sodium [cytosol] + sulfochenodeoxycholate [cytosol]
   Genes: 100756998

777. Resistance-Nodulation-Cell Division (RND) TCDB:2.A.60.1.14 (r2190)
   bicarbonate [cytosol] + glutathionyl-leuc4 [cytosol] + sulfochenodeoxycholate [extracellular space] <-> bicarbonate [extracellular space] + glutathionyl-leuc4 [extracellular space] + sulfochenodeoxycholate [cytosol]
   Genes: 100771780

778. Resistance-Nodulation-Cell Division (RND) TCDB:2.A.60.1.14 (r2160)
   bicarbonate [cytosol] + taurocholic acid c26h45no7s [extracellular space] + glutathionyl-leuc4 [cytosol] <-> bicarbonate [extracellular space] + taurocholic acid c26h45no7s [cytosol] + glutathionyl-leuc4 [extracellular space]
   Genes: 100771780

779. Resistance-Nodulation-Cell Division (RND) TCDB:2.A.60.1.14 (r2163)
   bicarbonate [cytosol] + glutathionyl-leuc4 [cytosol] + taurochenodeoxycholate [extracellular space] <-> bicarbonate [extracellular space] + taurochenodeoxycholate [cytosol] + glutathionyl-leuc4 [extracellular space]
   Genes: 100771780

780. Resistance-Nodulation-Cell Division (RND) TCDB:2.A.60.1.14 (r2166)
   bicarbonate [cytosol] + glutathionyl-leuc4 [cytosol] + lithocholate [extracellular space] <-> bicarbonate [extracellular space] + glutathionyl-leuc4 [extracellular space] + lithocholate [cytosol]
   Genes: 100771780

781. Transport of Lithocholate, Active Transport (C03990ATP)
   lithocholate [cytosol] + atp c10h12n5o13p3 [cytosol] + h2o [cytosol] -> lithocholate [extracellular space] + adp c10h12n5o10p2 [cytosol] + H+ [cytosol] + phosphate [cytosol]
   Genes: 100762480 or 100767558 or 100689220

782. Transport of Lithocholate, Sodium Symport (C03990t)
   lithocholate [cytosol] + sodium [cytosol] <-> lithocholate [extracellular space] + sodium [extracellular space]
   Genes: 100756998 or 100689396

783. Resistance-Nodulation-Cell Division (RND) TCDB:2.A.60.1.14 (r2143)
   bicarbonate [cytosol] + reduced glutathione [cytosol] + lithocholate [extracellular space] <-> bicarbonate [extracellular space] + reduced glutathione [extracellular space] + lithocholate [cytosol]
   Genes: 100771780

784. Resistance-Nodulation-Cell Division (RND) TCDB:2.A.60.1.14 (r2167)
   bicarbonate [cytosol] + s-glutathionyl-2-4-dinitrobenzene [cytosol] + lithocholate [extracellular space] <-> bicarbonate [extracellular space] + s-glutathionyl-2-4-dinitrobenzene [extracellular space] + lithocholate [cytosol]
   Genes: 100771780

785. Resistance-Nodulation-Cell Division (RND) TCDB:2.A.60.1.14 (r2168)
   bicarbonate [cytosol] + s-glutathionyl-ethacrynic-acid [cytosol] + lithocholate [extracellular space] <-> bicarbonate [extracellular space] + s-glutathionyl-ethacrynic-acid [extracellular space] + lithocholate [cytosol]
   Genes: 100771780

786. Resistance-Nodulation-Cell Division (RND) TCDB:2.A.60.1.14 (r2153)
   bicarbonate [cytosol] + cholate c [extracellular space] + s-glutathionyl-ethacrynic-acid [cytosol] <-> bicarbonate [extracellular space] + cholate c [cytosol] + s-glutathionyl-ethacrynic-acid [extracellular space]
   Genes: 100771780

787. Resistance-Nodulation-Cell Division (RND) TCDB:2.A.60.1.14 (r2156)
   bicarbonate [cytosol] + glycocholate [extracellular space] + s-glutathionyl-ethacrynic-acid [cytosol] <-> bicarbonate [extracellular space] + glycocholate [cytosol] + s-glutathionyl-ethacrynic-acid [extracellular space]
   Genes: 100771780

788. Resistance-Nodulation-Cell Division (RND) TCDB:2.A.60.1.14 (r2159)
   chenodeoxycholate [extracellular space] + s-glutathionyl-ethacrynic-acid [cytosol] + bicarbonate [cytosol] <-> chenodeoxycholate [cytosol] + s-glutathionyl-ethacrynic-acid [extracellular space] + bicarbonate [extracellular space]
   Genes: 100771780

789. ATP-binding Cassette (ABC) (r0993)
   atp c10h12n5o13p3 [cytosol] + chenodeoxycholate [cytosol] + h2o [cytosol] -> adp c10h12n5o10p2 [cytosol] + chenodeoxycholate [extracellular space] + H+ [cytosol] + phosphate [cytosol]
   Genes: 100689220

790. Glycoside-Pentoside-Hexuronide (GPH):Cation Symporter TCDB:2.A.28.1.1 (r1495)
   chenodeoxycholate [extracellular space] + 2 sodium [extracellular space] -> chenodeoxycholate [cytosol] + 2 sodium [cytosol]
   Genes: 100756998

791. Resistance-Nodulation-Cell Division (RND) TCDB:2.A.60.1.14 (r2158)
   chenodeoxycholate [extracellular space] + s-glutathionyl-2-4-dinitrobenzene [cytosol] + bicarbonate [cytosol] <-> chenodeoxycholate [cytosol] + s-glutathionyl-2-4-dinitrobenzene [extracellular space] + bicarbonate [extracellular space]
   Genes: 100771780

792. Resistance-Nodulation-Cell Division (RND) TCDB:2.A.60.1.14 (r2152)
   bicarbonate [cytosol] + cholate c [extracellular space] + s-glutathionyl-2-4-dinitrobenzene [cytosol] <-> bicarbonate [extracellular space] + cholate c [cytosol] + s-glutathionyl-2-4-dinitrobenzene [extracellular space]
   Genes: 100771780

793. Resistance-Nodulation-Cell Division (RND) TCDB:2.A.60.1.14 (r2155)
   bicarbonate [cytosol] + glycocholate [extracellular space] + s-glutathionyl-2-4-dinitrobenzene [cytosol] <-> bicarbonate [extracellular space] + glycocholate [cytosol] + s-glutathionyl-2-4-dinitrobenzene [extracellular space]
   Genes: 100771780

794. Resistance-Nodulation-Cell Division (RND) TCDB:2.A.60.1.14 (r2161)
   bicarbonate [cytosol] + taurocholic acid c26h45no7s [extracellular space] + s-glutathionyl-2-4-dinitrobenzene [cytosol] <-> bicarbonate [extracellular space] + taurocholic acid c26h45no7s [cytosol] + s-glutathionyl-2-4-dinitrobenzene [extracellular space]
   Genes: 100771780

795. Resistance-Nodulation-Cell Division (RND) TCDB:2.A.60.1.14 (r2164)
   bicarbonate [cytosol] + s-glutathionyl-2-4-dinitrobenzene [cytosol] + taurochenodeoxycholate [extracellular space] <-> bicarbonate [extracellular space] + taurochenodeoxycholate [cytosol] + s-glutathionyl-2-4-dinitrobenzene [extracellular space]
   Genes: 100771780

796. Resistance-Nodulation-Cell Division (RND) TCDB:2.A.60.1.14 (r2170)
   bicarbonate [cytosol] + s-glutathionyl-2-4-dinitrobenzene [cytosol] + taurolithocholate [extracellular space] <-> bicarbonate [extracellular space] + s-glutathionyl-2-4-dinitrobenzene [extracellular space] + taurolithocholate [cytosol]
   Genes: 100771780

797. Resistance-Nodulation-Cell Division (RND) TCDB:2.A.60.1.14 (r2144)
   bicarbonate [cytosol] + reduced glutathione [cytosol] + taurolithocholate [extracellular space] <-> bicarbonate [extracellular space] + reduced glutathione [extracellular space] + taurolithocholate [cytosol]
   Genes: 100771780

798. Resistance-Nodulation-Cell Division (RND) TCDB:2.A.60.1.14 (r2169)
   bicarbonate [cytosol] + glutathionyl-leuc4 [cytosol] + taurolithocholate [extracellular space] <-> bicarbonate [extracellular space] + glutathionyl-leuc4 [extracellular space] + taurolithocholate [cytosol]
   Genes: 100771780

799. Resistance-Nodulation-Cell Division (RND) TCDB:2.A.60.1.14 (r2171)
   bicarbonate [cytosol] + s-glutathionyl-ethacrynic-acid [cytosol] + taurolithocholate [extracellular space] <-> bicarbonate [extracellular space] + s-glutathionyl-ethacrynic-acid [extracellular space] + taurolithocholate [cytosol]
   Genes: 100771780

800. Resistance-Nodulation-Cell Division (RND) TCDB:2.A.60.1.14 (r2162)
   bicarbonate [cytosol] + taurocholic acid c26h45no7s [extracellular space] + s-glutathionyl-ethacrynic-acid [cytosol] <-> bicarbonate [extracellular space] + taurocholic acid c26h45no7s [cytosol] + s-glutathionyl-ethacrynic-acid [extracellular space]
   Genes: 100771780

801. Resistance-Nodulation-Cell Division (RND) TCDB:2.A.60.1.14 (r2165)
   bicarbonate [cytosol] + s-glutathionyl-ethacrynic-acid [cytosol] + taurochenodeoxycholate [extracellular space] <-> bicarbonate [extracellular space] + taurochenodeoxycholate [cytosol] + s-glutathionyl-ethacrynic-acid [extracellular space]
   Genes: 100771780

802. Resistance-Nodulation-Cell Division (RND) TCDB:2.A.60.1.14 (r2174)
   bicarbonate [cytosol] + s-glutathionyl-ethacrynic-acid [cytosol] + glycolithocholate [extracellular space] <-> bicarbonate [extracellular space] + s-glutathionyl-ethacrynic-acid [extracellular space] + glycolithocholate [cytosol]
   Genes: 100771780

803. Resistance-Nodulation-Cell Division (RND) TCDB:2.A.60.1.14 (r2145)
   bicarbonate [cytosol] + reduced glutathione [cytosol] + glycolithocholate [extracellular space] <-> bicarbonate [extracellular space] + reduced glutathione [extracellular space] + glycolithocholate [cytosol]
   Genes: 100771780

804. Resistance-Nodulation-Cell Division (RND) TCDB:2.A.60.1.14 (r2172)
   bicarbonate [cytosol] + glutathionyl-leuc4 [cytosol] + glycolithocholate [extracellular space] <-> bicarbonate [extracellular space] + glutathionyl-leuc4 [extracellular space] + glycolithocholate [cytosol]
   Genes: 100771780

805. Resistance-Nodulation-Cell Division (RND) TCDB:2.A.60.1.14 (r2173)
   bicarbonate [cytosol] + s-glutathionyl-2-4-dinitrobenzene [cytosol] + glycolithocholate [extracellular space] <-> bicarbonate [extracellular space] + s-glutathionyl-2-4-dinitrobenzene [extracellular space] + glycolithocholate [cytosol]
   Genes: 100771780

806. Resistance-Nodulation-Cell Division (RND) TCDB:2.A.60.1.14 (r2176)
   bicarbonate [cytosol] + s-glutathionyl-2-4-dinitrobenzene [cytosol] + ursodeoxycholate [extracellular space] <-> bicarbonate [extracellular space] + s-glutathionyl-2-4-dinitrobenzene [extracellular space] + ursodeoxycholate [cytosol]
   Genes: 100771780

807. Transport of Bile Acid, Ursodeoxycholate, Active Transport (HC02194te)
   ursodeoxycholate [cytosol] + atp c10h12n5o13p3 [cytosol] + h2o [cytosol] -> ursodeoxycholate [extracellular space] + adp c10h12n5o10p2 [cytosol] + H+ [cytosol] + phosphate [cytosol]
   Genes: 100767558 or 100762480 or 100689220 or 100766754

808. Ursodeoxycholic acid transport via sodium cotransport (UDCHOLt2)
   ursodeoxycholate [extracellular space] + 2 sodium [extracellular space] -> ursodeoxycholate [cytosol] + 2 sodium [cytosol]
   Genes: 100756998 or 100689396

809. Resistance-Nodulation-Cell Division (RND) TCDB:2.A.60.1.14 (r2175)
   bicarbonate [cytosol] + glutathionyl-leuc4 [cytosol] + ursodeoxycholate [extracellular space] <-> bicarbonate [extracellular space] + glutathionyl-leuc4 [extracellular space] + ursodeoxycholate [cytosol]
   Genes: 100771780

810. Resistance-Nodulation-Cell Division (RND) TCDB:2.A.60.1.14 (r2177)
   bicarbonate [cytosol] + s-glutathionyl-ethacrynic-acid [cytosol] + ursodeoxycholate [extracellular space] <-> bicarbonate [extracellular space] + s-glutathionyl-ethacrynic-acid [extracellular space] + ursodeoxycholate [cytosol]
   Genes: 100771780

811. Resistance-Nodulation-Cell Division (RND) TCDB:2.A.60.1.14 (r2180)
   bicarbonate [cytosol] + s-glutathionyl-ethacrynic-acid [cytosol] + tauroursodeoxycholate [extracellular space] <-> bicarbonate [extracellular space] + s-glutathionyl-ethacrynic-acid [extracellular space] + tauroursodeoxycholate [cytosol]
   Genes: 100771780

812. Resistance-Nodulation-Cell Division (RND) TCDB:2.A.60.1.14 (r2147)
   bicarbonate [cytosol] + reduced glutathione [cytosol] + tauroursodeoxycholate [extracellular space] <-> bicarbonate [extracellular space] + reduced glutathione [extracellular space] + tauroursodeoxycholate [cytosol]
   Genes: 100771780

813. Resistance-Nodulation-Cell Division (RND) TCDB:2.A.60.1.14 (r2178)
   bicarbonate [cytosol] + glutathionyl-leuc4 [cytosol] + tauroursodeoxycholate [extracellular space] <-> bicarbonate [extracellular space] + glutathionyl-leuc4 [extracellular space] + tauroursodeoxycholate [cytosol]
   Genes: 100771780

814. Resistance-Nodulation-Cell Division (RND) TCDB:2.A.60.1.14 (r2179)
   bicarbonate [cytosol] + s-glutathionyl-2-4-dinitrobenzene [cytosol] + tauroursodeoxycholate [extracellular space] <-> bicarbonate [extracellular space] + s-glutathionyl-2-4-dinitrobenzene [extracellular space] + tauroursodeoxycholate [cytosol]
   Genes: 100771780

815. Resistance-Nodulation-Cell Division (RND) TCDB:2.A.60.1.14 (r2182)
   bicarbonate [cytosol] + s-glutathionyl-2-4-dinitrobenzene [cytosol] + glycoursodeoxycholate [extracellular space] <-> bicarbonate [extracellular space] + s-glutathionyl-2-4-dinitrobenzene [extracellular space] + glycoursodeoxycholate [cytosol]
   Genes: 100771780

816. Resistance-Nodulation-Cell Division (RND) TCDB:2.A.60.1.14 (r2148)
   bicarbonate [cytosol] + reduced glutathione [cytosol] + glycoursodeoxycholate [extracellular space] <-> bicarbonate [extracellular space] + reduced glutathione [extracellular space] + glycoursodeoxycholate [cytosol]
   Genes: 100771780

817. Resistance-Nodulation-Cell Division (RND) TCDB:2.A.60.1.14 (r2181)
   bicarbonate [cytosol] + glutathionyl-leuc4 [cytosol] + glycoursodeoxycholate [extracellular space] <-> bicarbonate [extracellular space] + glutathionyl-leuc4 [extracellular space] + glycoursodeoxycholate [cytosol]
   Genes: 100771780

818. Resistance-Nodulation-Cell Division (RND) TCDB:2.A.60.1.14 (r2183)
   bicarbonate [cytosol] + s-glutathionyl-ethacrynic-acid [cytosol] + glycoursodeoxycholate [extracellular space] <-> bicarbonate [extracellular space] + s-glutathionyl-ethacrynic-acid [extracellular space] + glycoursodeoxycholate [cytosol]
   Genes: 100771780

819. Resistance-Nodulation-Cell Division (RND) TCDB:2.A.60.1.14 (r2186)
   bicarbonate [cytosol] + s-glutathionyl-ethacrynic-acid [cytosol] + sulfoglycolithocholate(2-) [extracellular space] <-> bicarbonate [extracellular space] + s-glutathionyl-ethacrynic-acid [extracellular space] + sulfoglycolithocholate(2-) [cytosol]
   Genes: 100771780

820. Resistance-Nodulation-Cell Division (RND) TCDB:2.A.60.1.14 (r2149)
   bicarbonate [cytosol] + reduced glutathione [cytosol] + sulfoglycolithocholate(2-) [extracellular space] <-> bicarbonate [extracellular space] + reduced glutathione [extracellular space] + sulfoglycolithocholate(2-) [cytosol]
   Genes: 100771780

821. Resistance-Nodulation-Cell Division (RND) TCDB:2.A.60.1.14 (r2184)
   bicarbonate [cytosol] + glutathionyl-leuc4 [cytosol] + sulfoglycolithocholate(2-) [extracellular space] <-> bicarbonate [extracellular space] + glutathionyl-leuc4 [extracellular space] + sulfoglycolithocholate(2-) [cytosol]
   Genes: 100771780

822. Resistance-Nodulation-Cell Division (RND) TCDB:2.A.60.1.14 (r2185)
   bicarbonate [cytosol] + s-glutathionyl-2-4-dinitrobenzene [cytosol] + sulfoglycolithocholate(2-) [extracellular space] <-> bicarbonate [extracellular space] + s-glutathionyl-2-4-dinitrobenzene [extracellular space] + sulfoglycolithocholate(2-) [cytosol]
   Genes: 100771780

823. Resistance-Nodulation-Cell Division (RND) TCDB:2.A.60.1.14 (r2188)
   bicarbonate [cytosol] + s-glutathionyl-2-4-dinitrobenzene [cytosol] + Taurolithocholic acid 3-sulfate [extracellular space] <-> bicarbonate [extracellular space] + s-glutathionyl-2-4-dinitrobenzene [extracellular space] + Taurolithocholic acid 3-sulfate [cytosol]
   Genes: 100771780

824. Resistance-Nodulation-Cell Division (RND) TCDB:2.A.60.1.14 (r2150)
   bicarbonate [cytosol] + reduced glutathione [cytosol] + Taurolithocholic acid 3-sulfate [extracellular space] <-> bicarbonate [extracellular space] + reduced glutathione [extracellular space] + Taurolithocholic acid 3-sulfate [cytosol]
   Genes: 100771780

825. Resistance-Nodulation-Cell Division (RND) TCDB:2.A.60.1.14 (r2187)
   bicarbonate [cytosol] + glutathionyl-leuc4 [cytosol] + Taurolithocholic acid 3-sulfate [extracellular space] <-> bicarbonate [extracellular space] + glutathionyl-leuc4 [extracellular space] + Taurolithocholic acid 3-sulfate [cytosol]
   Genes: 100771780

826. Resistance-Nodulation-Cell Division (RND) TCDB:2.A.60.1.14 (r2189)
   bicarbonate [cytosol] + s-glutathionyl-ethacrynic-acid [cytosol] + Taurolithocholic acid 3-sulfate [extracellular space] <-> bicarbonate [extracellular space] + s-glutathionyl-ethacrynic-acid [extracellular space] + Taurolithocholic acid 3-sulfate [cytosol]
   Genes: 100771780

827. Resistance-Nodulation-Cell Division (RND) TCDB:2.A.60.1.14 (r2192)
   bicarbonate [cytosol] + s-glutathionyl-ethacrynic-acid [cytosol] + sulfochenodeoxycholate [extracellular space] <-> bicarbonate [extracellular space] + s-glutathionyl-ethacrynic-acid [extracellular space] + sulfochenodeoxycholate [cytosol]
   Genes: 100771780

828. Resistance-Nodulation-Cell Division (RND) TCDB:2.A.60.1.14 (r2205)
   bicarbonate [cytosol] + bilirubin cytosol [extracellular space] + s-glutathionyl-ethacrynic-acid [cytosol] <-> bicarbonate [extracellular space] + bilirubin cytosol [cytosol] + s-glutathionyl-ethacrynic-acid [extracellular space]
   Genes: 100771780

829. Resistance-Nodulation-Cell Division (RND) TCDB:2.A.60.1.14 (r2208)
   bicarbonate [cytosol] + l-thyroxine [extracellular space] + s-glutathionyl-ethacrynic-acid [cytosol] <-> bicarbonate [extracellular space] + l-thyroxine [cytosol] + s-glutathionyl-ethacrynic-acid [extracellular space]
   Genes: 100771780

830. Resistance-Nodulation-Cell Division (RND) TCDB:2.A.60.1.14 (r2211)
   bicarbonate [cytosol] + triiodothyronine [extracellular space] + s-glutathionyl-ethacrynic-acid [cytosol] <-> bicarbonate [extracellular space] + triiodothyronine [cytosol] + s-glutathionyl-ethacrynic-acid [extracellular space]
   Genes: 100771780

831. Resistance-Nodulation-Cell Division (RND) TCDB:2.A.60.1.14 (r2214)
   bicarbonate [cytosol] + s-glutathionyl-ethacrynic-acid [cytosol] + reverse-triiodthyronine [extracellular space] <-> bicarbonate [extracellular space] + s-glutathionyl-ethacrynic-acid [extracellular space] + reverse-triiodthyronine [cytosol]
   Genes: 100771780

832. Resistance-Nodulation-Cell Division (RND) TCDB:2.A.60.1.14 (r2196)
   bicarbonate [cytosol] + reduced glutathione [cytosol] + reverse-triiodthyronine [extracellular space] <-> bicarbonate [extracellular space] + reduced glutathione [extracellular space] + reverse-triiodthyronine [cytosol]
   Genes: 100771780

833. Resistance-Nodulation-Cell Division (RND) TCDB:2.A.60.1.14 (r2212)
   bicarbonate [cytosol] + glutathionyl-leuc4 [cytosol] + reverse-triiodthyronine [extracellular space] <-> bicarbonate [extracellular space] + glutathionyl-leuc4 [extracellular space] + reverse-triiodthyronine [cytosol]
   Genes: 100771780

834. Resistance-Nodulation-Cell Division (RND) TCDB:2.A.60.1.14 (r2213)
   bicarbonate [cytosol] + s-glutathionyl-2-4-dinitrobenzene [cytosol] + reverse-triiodthyronine [extracellular space] <-> bicarbonate [extracellular space] + s-glutathionyl-2-4-dinitrobenzene [extracellular space] + reverse-triiodthyronine [cytosol]
   Genes: 100771780

835. Organic anion transporter 5 Utilized transport (r2352)
   reverse-triiodthyronine [extracellular space] <-> reverse-triiodthyronine [cytosol]

836. Resistance-Nodulation-Cell Division (RND) TCDB:2.A.60.1.14 (r2191)
   bicarbonate [cytosol] + s-glutathionyl-2-4-dinitrobenzene [cytosol] + sulfochenodeoxycholate [extracellular space] <-> bicarbonate [extracellular space] + s-glutathionyl-2-4-dinitrobenzene [extracellular space] + sulfochenodeoxycholate [cytosol]
   Genes: 100771780

837. Resistance-Nodulation-Cell Division (RND) TCDB:2.A.60.1.14 (r2204)
   bicarbonate [cytosol] + bilirubin cytosol [extracellular space] + s-glutathionyl-2-4-dinitrobenzene [cytosol] <-> bicarbonate [extracellular space] + bilirubin cytosol [cytosol] + s-glutathionyl-2-4-dinitrobenzene [extracellular space]
   Genes: 100771780

838. Resistance-Nodulation-Cell Division (RND) TCDB:2.A.60.1.14 (r2207)
   bicarbonate [cytosol] + l-thyroxine [extracellular space] + s-glutathionyl-2-4-dinitrobenzene [cytosol] <-> bicarbonate [extracellular space] + l-thyroxine [cytosol] + s-glutathionyl-2-4-dinitrobenzene [extracellular space]
   Genes: 100771780

839. Resistance-Nodulation-Cell Division (RND) TCDB:2.A.60.1.14 (r2210)
   bicarbonate [cytosol] + triiodothyronine [extracellular space] + s-glutathionyl-2-4-dinitrobenzene [cytosol] <-> bicarbonate [extracellular space] + triiodothyronine [cytosol] + s-glutathionyl-2-4-dinitrobenzene [extracellular space]
   Genes: 100771780

840. Resistance-Nodulation-Cell Division (RND) TCDB:2.A.60.1.14 (r2216)
   bicarbonate [cytosol] + prostaglandin e2 [extracellular space] + s-glutathionyl-2-4-dinitrobenzene [cytosol] <-> bicarbonate [extracellular space] + prostaglandin e2 [cytosol] + s-glutathionyl-2-4-dinitrobenzene [extracellular space]
   Genes: 100771780

841. Resistance-Nodulation-Cell Division (RND) TCDB:2.A.60.1.5 (r2219)
   bicarbonate [cytosol] + arachidonic acid [extracellular space] + s-glutathionyl-2-4-dinitrobenzene [cytosol] <-> bicarbonate [extracellular space] + arachidonic acid [cytosol] + s-glutathionyl-2-4-dinitrobenzene [extracellular space]
   Genes: 100774298

842. Resistance-Nodulation-Cell Division (RND) TCDB:2.A.60.1.5 (r2222)
   bicarbonate [cytosol] + leukotriene c4 er [extracellular space] + s-glutathionyl-2-4-dinitrobenzene [cytosol] <-> bicarbonate [extracellular space] + leukotriene c4 er [cytosol] + s-glutathionyl-2-4-dinitrobenzene [extracellular space]
   Genes: 100774298

843. Resistance-Nodulation-Cell Division (RND) TCDB:2.A.60.1.5 (r2225)
   bicarbonate [cytosol] + estrone 3-sulfate [extracellular space] + s-glutathionyl-2-4-dinitrobenzene [cytosol] <-> bicarbonate [extracellular space] + estrone 3-sulfate [cytosol] + s-glutathionyl-2-4-dinitrobenzene [extracellular space]
   Genes: 100774298

844. Resistance-Nodulation-Cell Division (RND) TCDB:2.A.60.1.5 (r2228)
   bicarbonate [cytosol] + dehydroepiandrosterone sulfate [extracellular space] + s-glutathionyl-2-4-dinitrobenzene [cytosol] <-> bicarbonate [extracellular space] + dehydroepiandrosterone sulfate [cytosol] + s-glutathionyl-2-4-dinitrobenzene [extracellular space]
   Genes: 100774298

845. Resistance-Nodulation-Cell Division (RND) TCDB:2.A.60.1.5 (r2231)
   bicarbonate [cytosol] + bilirubin beta-diglucuronide [extracellular space] + s-glutathionyl-2-4-dinitrobenzene [cytosol] <-> bicarbonate [extracellular space] + bilirubin beta-diglucuronide [cytosol] + s-glutathionyl-2-4-dinitrobenzene [extracellular space]
   Genes: 100774298

846. Resistance-Nodulation-Cell Division (RND) TCDB:2.A.60.1.5 (r2234)
   bicarbonate [cytosol] + s-glutathionyl-2-4-dinitrobenzene [cytosol] + leukotriene d4 er [extracellular space] <-> bicarbonate [extracellular space] + s-glutathionyl-2-4-dinitrobenzene [extracellular space] + leukotriene d4 er [cytosol]
   Genes: 100774298

847. Resistance-Nodulation-Cell Division (RND) TCDB:2.A.60.1.5 (r2237)
   bicarbonate [cytosol] + w-hydroxyl arachidonic acid [extracellular space] + s-glutathionyl-2-4-dinitrobenzene [cytosol] <-> bicarbonate [extracellular space] + w-hydroxyl arachidonic acid [cytosol] + s-glutathionyl-2-4-dinitrobenzene [extracellular space]
   Genes: 100774298

848. Resistance-Nodulation-Cell Division (RND) TCDB:2.A.60.1.5 (r2240)
   bicarbonate [cytosol] + s-glutathionyl-2-4-dinitrobenzene [cytosol] + thromboxane-b2 [extracellular space] <-> bicarbonate [extracellular space] + s-glutathionyl-2-4-dinitrobenzene [extracellular space] + thromboxane-b2 [cytosol]
   Genes: 100774298

849. Organic anion transporter 5 Utilized transport (r2347)
   thromboxane-b2 [extracellular space] <-> thromboxane-b2 [cytosol]
   Genes: 100758921

850. Transport of Thromboxane B2 (TXB2t)
   atp c10h12n5o13p3 [cytosol] + h2o [cytosol] + thromboxane-b2 [cytosol] -> adp c10h12n5o10p2 [cytosol] + H+ [cytosol] + phosphate [cytosol] + thromboxane-b2 [extracellular space]

851. Resistance-Nodulation-Cell Division (RND) TCDB:2.A.60.1.5 (r2200)
   bicarbonate [cytosol] + reduced glutathione [cytosol] + thromboxane-b2 [extracellular space] <-> bicarbonate [extracellular space] + reduced glutathione [extracellular space] + thromboxane-b2 [cytosol]
   Genes: 100774298

852. Resistance-Nodulation-Cell Division (RND) TCDB:2.A.60.1.5 (r2239)
   bicarbonate [cytosol] + glutathionyl-leuc4 [cytosol] + thromboxane-b2 [extracellular space] <-> bicarbonate [extracellular space] + glutathionyl-leuc4 [extracellular space] + thromboxane-b2 [cytosol]
   Genes: 100774298

853. Resistance-Nodulation-Cell Division (RND) TCDB:2.A.60.1.5 (r2241)
   bicarbonate [cytosol] + s-glutathionyl-ethacrynic-acid [cytosol] + thromboxane-b2 [extracellular space] <-> bicarbonate [extracellular space] + s-glutathionyl-ethacrynic-acid [extracellular space] + thromboxane-b2 [cytosol]
   Genes: 100774298

854. Resistance-Nodulation-Cell Division (RND) TCDB:2.A.60.1.14 (r2217)
   bicarbonate [cytosol] + prostaglandin e2 [extracellular space] + s-glutathionyl-ethacrynic-acid [cytosol] <-> bicarbonate [extracellular space] + prostaglandin e2 [cytosol] + s-glutathionyl-ethacrynic-acid [extracellular space]
   Genes: 100771780

855. Resistance-Nodulation-Cell Division (RND) TCDB:2.A.60.1.5 (r2220)
   bicarbonate [cytosol] + arachidonic acid [extracellular space] + s-glutathionyl-ethacrynic-acid [cytosol] <-> bicarbonate [extracellular space] + arachidonic acid [cytosol] + s-glutathionyl-ethacrynic-acid [extracellular space]
   Genes: 100774298

856. Resistance-Nodulation-Cell Division (RND) TCDB:2.A.60.1.5 (r2223)
   bicarbonate [cytosol] + leukotriene c4 er [extracellular space] + s-glutathionyl-ethacrynic-acid [cytosol] <-> bicarbonate [extracellular space] + leukotriene c4 er [cytosol] + s-glutathionyl-ethacrynic-acid [extracellular space]
   Genes: 100774298

857. Resistance-Nodulation-Cell Division (RND) TCDB:2.A.60.1.5 (r2226)
   bicarbonate [cytosol] + estrone 3-sulfate [extracellular space] + s-glutathionyl-ethacrynic-acid [cytosol] <-> bicarbonate [extracellular space] + estrone 3-sulfate [cytosol] + s-glutathionyl-ethacrynic-acid [extracellular space]
   Genes: 100774298

858. Resistance-Nodulation-Cell Division (RND) TCDB:2.A.60.1.5 (r2229)
   bicarbonate [cytosol] + dehydroepiandrosterone sulfate [extracellular space] + s-glutathionyl-ethacrynic-acid [cytosol] <-> bicarbonate [extracellular space] + dehydroepiandrosterone sulfate [cytosol] + s-glutathionyl-ethacrynic-acid [extracellular space]
   Genes: 100774298

859. Resistance-Nodulation-Cell Division (RND) TCDB:2.A.60.1.5 (r2232)
   bicarbonate [cytosol] + bilirubin beta-diglucuronide [extracellular space] + s-glutathionyl-ethacrynic-acid [cytosol] <-> bicarbonate [extracellular space] + bilirubin beta-diglucuronide [cytosol] + s-glutathionyl-ethacrynic-acid [extracellular space]
   Genes: 100774298

860. Resistance-Nodulation-Cell Division (RND) TCDB:2.A.60.1.5 (r2235)
   bicarbonate [cytosol] + s-glutathionyl-ethacrynic-acid [cytosol] + leukotriene d4 er [extracellular space] <-> bicarbonate [extracellular space] + s-glutathionyl-ethacrynic-acid [extracellular space] + leukotriene d4 er [cytosol]
   Genes: 100774298

861. Resistance-Nodulation-Cell Division (RND) TCDB:2.A.60.1.5 (r2238)
   bicarbonate [cytosol] + w-hydroxyl arachidonic acid [extracellular space] + s-glutathionyl-ethacrynic-acid [cytosol] <-> bicarbonate [extracellular space] + w-hydroxyl arachidonic acid [cytosol] + s-glutathionyl-ethacrynic-acid [extracellular space]
   Genes: 100774298

862. Resistance-Nodulation-Cell Division (RND) TCDB:2.A.60.1.5 (r2244)
   bicarbonate [cytosol] + s-glutathionyl-ethacrynic-acid [cytosol] + leukotriene a4 cytosol [extracellular space] <-> bicarbonate [extracellular space] + leukotriene a4 cytosol [cytosol] + s-glutathionyl-ethacrynic-acid [extracellular space]
   Genes: 100774298

863. Resistance-Nodulation-Cell Division (RND) TCDB:2.A.60.1.5 (r2250)
   bicarbonate [cytosol] + s-glutathionyl-ethacrynic-acid [cytosol] + leukotriene e4 cytosol [extracellular space] <-> bicarbonate [extracellular space] + leukotriene e4 cytosol [cytosol] + s-glutathionyl-ethacrynic-acid [extracellular space]
   Genes: 100774298

864. Resistance-Nodulation-Cell Division (RND) TCDB:2.A.60.1.5 (r2253)
   bicarbonate [cytosol] + s-glutathionyl-ethacrynic-acid [cytosol] + leukotriene f4 cytosol [extracellular space] <-> bicarbonate [extracellular space] + leukotriene f4 cytosol [cytosol] + s-glutathionyl-ethacrynic-acid [extracellular space]
   Genes: 100774298

865. Resistance-Nodulation-Cell Division (RND) TCDB:2.A.60.1.14 (r2256)
   bicarbonate [cytosol] + s-glutathionyl-ethacrynic-acid [cytosol] + bilirubin monoglucuronide [extracellular space] <-> bicarbonate [extracellular space] + bilirubin monoglucuronide [cytosol] + s-glutathionyl-ethacrynic-acid [extracellular space]
   Genes: 100774298

866. Resistance-Nodulation-Cell Division (RND) TCDB:2.A.60.1.5 (r2259)
   bicarbonate [cytosol] + s-glutathionyl-ethacrynic-acid [cytosol] + prostaglandin a1(1-) [extracellular space] <-> bicarbonate [extracellular space] + s-glutathionyl-ethacrynic-acid [extracellular space] + prostaglandin a1(1-) [cytosol]
   Genes: 100774298

867. Resistance-Nodulation-Cell Division (RND) TCDB:2.A.60.1.5 (r2262)
   bicarbonate [cytosol] + s-glutathionyl-ethacrynic-acid [cytosol] + prostaglandin a2 [extracellular space] <-> bicarbonate [extracellular space] + s-glutathionyl-ethacrynic-acid [extracellular space] + prostaglandin a2 [cytosol]
   Genes: 100774298